Pentose and glucuronate interconversions in Stenotrophomonas maltophilia AU12 09
Subsystem of AGORA2 Stenotrophomonas maltophilia AU12 09, a genome-scale metabolic model of Stenotrophomonas maltophilia AU12 09, version 2.01. It holds 12 reactions and 17 genes.

reaction | equation | compartment | EC | gene rule | PMID
arabinose-5-phosphate isomerase | D-ribulose 5-phosphate(2-) ⇌ D-Arabinose 5-phosphate | cytosol | 5.3.1.13 | C405_RS17340 or C405_RS00775 | -
L-arabinose isomerase | L-arabinose ⇌ L-Ribulose | cytosol | 5.3.1.4 | C405_RS19480 | -
2-dehydro-3-deoxygluconokinase | 2-Dehydro-3-deoxy-D-gluconate + ATP → 2-Dehydro-3-deoxy-D-gluconate 6-phosphate + ADP + H+ | cytosol | 2.7.1.178, 2.7.1.45 | C405_RS00715 | -
2-deoxy-D-gluconate 3-dehydrogenase | 2-Dehydro-3-deoxy-D-gluconate + NAD+ ⇌ 2,5-Diketo-3-deoxy-D-gluconate + H+ + NADH | cytosol | - | C405_RS00780 or WP_005421125.1 | -
2-deoxy-D-gluconate 3-dehydrogenase | 2-Deoxy-D-gluconate + NAD+ ⇌ 3-Dehydro-2-deoxy-D-gluconate + H+ + NADH | cytosol | - | WP_005421125.1 or C405_RS00780 | -
D ribose aldose ketose isomerase | D-ribose ⇌ D-ribulose | cytosol | - | C405_RS08240 | -
D-Galactono-1,4-lactone hydroxyacylhydrolase | gamma-D-Galactonolactone + H2O ⇌ D-Galactonate + H+ | cytosol | - | WP_005415402.1 or WP_005420755.1 | -
glucuronate isomerase (D-glucuronate) | D-glucuronate ⇌ D-Fructuronate | cytosol | 5.3.1.12 | WP_005416332.1 | -
glucuronate isomerase (D-galacturonate) | D-Galacturonate ⇌ D-Tagaturonate | cytosol | 5.3.1.12 | WP_005416332.1 | -
UDP-4-deoxy-4-formamido-L-arabinose:undecaprenyl-phosphate 4-deoxy-4-formamido-L-arabinosyltransferase | Uridine 5-diphospho-beta-(4-deoxy-4-formamido-L-arabinose) + Undecaprenyl phosphate ⇌ Undecaprenyl phosphate alpha-L-Ara4FN + UDP | cytosol | - | C405_RS01830 | -
UDPglucoseNAD+ oxidoreductase | H2O + 2 NAD+ + UDPglucose ⇌ 3 H+ + 2 NADH + UDP-D-glucuronate | cytosol | 1.1.1.22 | WP_005417460.1 or (C405_RS14980 or C405_RS09395) | -
xylose isomerase | aldehydo-D-xylose ⇌ D-xylulose | cytosol | 5.3.1.5 | C405_RS11945 or WP_005416601.1 or WP_005415641.1 | -

Genes: C405_RS17340, C405_RS00775, C405_RS19480, C405_RS00715, C405_RS00780, WP_005421125.1, C405_RS08240, WP_005415402.1, WP_005420755.1, WP_005416332.1, C405_RS01830, WP_005417460.1, C405_RS14980, C405_RS09395, C405_RS11945, WP_005416601.1, WP_005415641.1